Anthocyanin biosynthesis in Lacticaseibacillus rhamnosus
Subsystem of Lactobacillus rhamnosus strain 40f (Tjmoutinho/Lactobacillus), a genome-scale metabolic model of Lacticaseibacillus rhamnosus. It holds 6 reactions and 1 gene.
The model file names no subsystems; reactions are grouped by the subsystem or pathway that their identifiers have in BiGG, VMH, KEGG or MetaCyc, so a group may be only a fragment of its pathway.

- 4-Coumaroyl-CoA + Pelargonin <-> CoA + Pelargonidin 3-O-beta-D-glucoside 5-O-(6-coumaroyl-beta-D-glucoside) in the cytosol. hydroxycinnamoyl-CoA:anthocyanidin 3,5-diglucoside 5-O-glucoside-6'''-O-hydroxycinnamoyltransferase (EC 2.3.1.153), encoded by 47715__SBML_DOTcSBML_DOT__peg_._1178.
- Caffeoyl-CoA + Cyanin <-> CoA + Cyanidin 3-glucoside 5-caffeoylglucoside in the cytosol. hydroxycinnamoyl-CoA:anthocyanidin 3,5-diglucoside 5-O-glucoside-6'''-O-hydroxycinnamoyltransferase (EC 2.3.1.153), encoded by 47715__SBML_DOTcSBML_DOT__peg_._1178.
- Caffeoyl-CoA + Delphin <-> CoA + Delphinidin 3-glucoside 5-caffoyl-glucoside in the cytosol. hydroxycinnamoyl-CoA:anthocyanidin 3,5-diglucoside 5-O-glucoside-6'''-O-hydroxycinnamoyltransferase (EC 2.3.1.153), encoded by 47715__SBML_DOTcSBML_DOT__peg_._1178.
- 4-Coumaroyl-CoA + Delphin <-> CoA + Delphinidin 3-O-beta-D-glucoside 5-O-(6-coumaroyl-beta-D-glucoside) in the cytosol. hydroxycinnamoyl-CoA:anthocyanidin 3,5-diglucoside 5-O-glucoside-6'''-O-hydroxycinnamoyltransferase (EC 2.3.1.153), encoded by 47715__SBML_DOTcSBML_DOT__peg_._1178.
- Caffeoyl-CoA + Pelargonin <-> CoA + Pelargonidin 3-glucoside 5-caffeoylglucoside in the cytosol. hydroxycinnamoyl-CoA:anthocyanidin 3,5-diglucoside 5-O-glucoside-6'''-O-hydroxycinnamoyltransferase (EC 2.3.1.153), encoded by 47715__SBML_DOTcSBML_DOT__peg_._1178.
- 4-Coumaroyl-CoA + Cyanin <-> CoA + Cyanidin 3-O-beta-D-glucoside 5-O-(6-coumaroyl-beta-D-glucoside) in the cytosol. hydroxycinnamoyl-CoA:anthocyanidin 3,5-diglucoside 5-O-glucoside-6'''-O-hydroxycinnamoyltransferase (EC 2.3.1.153), encoded by 47715__SBML_DOTcSBML_DOT__peg_._1178.